Organism: Saccharomyces cerevisiae S288C
Source: YMDB

## Reactions of these enzymes among the pathway's metabolites
1. PA(14:1(9Z)/16:0) + Hydrogen Ion + Cytidine triphosphate => Pyrophosphate + CDP-DG(14:1(9Z)/16:0); enzyme: Phosphatidate cytidylyltransferase (CDS1), Phosphatidate cytidylyltransferase, mitochondrial (TAM41)
2. CDP-DG(14:1(9Z)/16:0) + Glycerol 3-phosphate => PGP(14:1(9Z)/16:0) + Hydrogen Ion + Cytidine monophosphate; enzyme: CDP-diacylglycerol--glycerol-3-phosphate 3-phosphatidyltransferase (PGS1)
3. PGP(14:1(9Z)/16:0) + Water => Phosphate + PG(14:1(9Z)/16:0); enzyme: Phosphatidylglycerophosphatase GEP4, mitochondrial (GEP4)
4. PG(14:1(9Z)/16:0) + CDP-DG(16:1(11Z)/26:1(9Z)) => Cytidine monophosphate + Hydrogen Ion + CL(14:1(9Z)/16:0/16:1(11Z)/26:1(9Z)); enzyme: Cardiolipin synthase (CRD1)
5. CL(14:1(9Z)/16:0/16:1(11Z)/26:1(9Z)) => 1-MLCL(0:0/16:0/16:0/16:0); enzyme: Cld1p (N1P9W4)
6. 2-MLCL(16:0/16:0/16:0/0:0) => CL(14:1(9Z)/16:0/16:1(11Z)/26:1(9Z)); enzyme: Taz1p (N1NWI7)

## Proteins
Probable 1-acyl-sn-glycerol-3-phosphate acyltransferase (SLC1, YDL052C, P33333); Glycerol-3-phosphate O-acyltransferase 1 (GPT1, YBL011W, P32784); Glycerol-3-phosphate O-acyltransferase 2 (GPT2, YKR067W, P36148); Lysophospholipid acyltransferase (ALE1, YOR175C, Q08548); CDP-diacylglycerol--glycerol-3-phosphate 3-phosphatidyltransferase (PGS1, YCL004W, P25578); Phosphatidate cytidylyltransferase (CDS1, YBR029C, P38221); Cardiolipin synthase (CRD1, YDL142C, Q07560); Lipase 5 (TGL5, YOR081C, Q12043); Lipase 4 (TGL4, YKR089C, P36165); Phosphatidylglycerophosphatase GEP4, mitochondrial (GEP4, YHR100C, P38812); Taz1p (N1NWI7); Cld1p (N1P9W4); Mitochondrial distribution and morphology protein 35 (MDM35, YKL053C-A, O60200); Mitochondrial distribution and morphology protein 10 (MDM10, YAL010C, P18409); Maintenance of mitochondrial morphology protein 1 (MMM1, YLL006W, P41800); Mitochondrial distribution and morphology protein 34 (MDM34, YGL219C, P53083); Phosphatidate cytidylyltransferase, mitochondrial (TAM41, YGR046W, P53230); Protein UPS1, mitochondrial (UPS1, YLR193C, Q05776); Lysophosphatidic acid:oleoyl-CoA acyltransferase 1 (LOA1, YPR139C, Q06508); Mitochondrial distribution and morphology protein 12 (MDM12, YOL009C, Q92328)

## Metabolites
Coenzyme A; Glycerol 3-phosphate; Pyrophosphate; LPA(16:0/0:0); Cytidine triphosphate; Palmityl-CoA; Dihydroxyacetone phosphate; Cytidine monophosphate; NADPH; NADP; hexadec-2-enoyl-CoA; palmitoyl-CoA; hydron; water; phosphate; PA(14:1(9Z)/16:0); PA(16:0/16:1(9Z)); CL(14:1(9Z)/16:0/16:1(11Z)/26:1(9Z)); 1-MLCL(0:0/16:0/16:0/16:0); 2-MLCL(16:0/16:0/16:0/0:0); CDP-DG(14:1(9Z)/16:0); CDP-DG(16:1(11Z)/26:1(9Z)); PGP(14:1(9Z)/16:0); PG(14:1(9Z)/16:0); Glycerone phosphate

Pathway: Cardiolipin Biosynthesis CL(14:1(9Z)/16:0/16:1(11Z)/26:1(9Z)) (PW011023)